Lactobacillus paracasei subsp. paracasei 8700:2 (Tjmoutinho/Lactobacillus): Arginine and proline metabolism
Organism: Lacticaseibacillus paracasei subsp. paracasei 8700:2
11 reactions and 9 genes.
The model file names no subsystems; reactions are grouped by the subsystem or pathway that their identifiers have in BiGG, VMH, KEGG or MetaCyc, so a group may be only a fragment of its pathway.

1. ATP:L-glutamate 5-phosphotransferase (rxn00179_c), EC 2.7.2.11
   ATP + L-Glutamate ⇌ ADP + L-Glutamyl 5-phosphate  (cytosol)
   Genes: 537973_._8_._peg_._1859

2. L-glutamate-5-semialdehyde:NADP+ 5-oxidoreductase (phosphorylating) (rxn02373_c), EC 1.2.1.41
   NADPH + H+ + L-Glutamyl 5-phosphate → NADP + Phosphate + L-Glutamate5-semialdehyde  (cytosol)
   Genes: 537973_._8_._peg_._1858

3. L-glutamate 5-semialdehyde dehydratase (spontaneous) (rxn02374_c)
   L-Glutamate5-semialdehyde → H2O + H+ + 1-Pyrroline-5-carboxylate  (cytosol)

4. L-Proline:NADP+ 5-oxidoreductase (rxn00931_c), EC 1.5.1.2
   NADP + L-Proline ⇌ NADPH + 2 H+ + 1-Pyrroline-5-carboxylate  (cytosol)
   Genes: 537973_._8_._peg_._836

5. L-Proline:NAD+ 5-oxidoreductase (rxn00929_c), EC 1.5.1.2
   NAD + L-Proline ⇌ NADH + 2 H+ + 1-Pyrroline-5-carboxylate  (cytosol)
   Genes: 537973_._8_._peg_._836

6. gamma-glutamyl-gamma aminobutyric acid dehydrogenase (rxn05127_c), EC 1.2.1.-
   H2O + NADP + gamma-glutamyl-gamma-butyraldehyde → NADPH + 2 H+ + gamma-Glutamyl-GABA  (cytosol)
   Genes: 537973_._8_._peg_._1238

7. 4-aminobutanal:NAD+ 1-oxidoreductase (rxn01851_c), EC 1.2.1.-, 1.2.1.19, 1.2.1.3
   H2O + NAD + 4-Aminobutanal → NADH + 2 H+ + GABA  (cytosol)
   Genes: 537973_._8_._peg_._1238 or 537973_._8_._peg_._1912

8. L-Arginine:4-aminobutanoate amidinotransferase (rxn01461_c), EC 2.1.4.1
   L-Arginine + GABA ⇌ Ornithine + 4-Guanidinobutanoate  (cytosol)
   Genes: 537973_._8_._peg_._1556

9. L-ornithine carboxy-lyase (putrescine-forming) (rxn00470_c), EC 4.1.1.17
   Ornithine + H+ → CO2 + Putrescine  (cytosol)
   Genes: 537973_._8_._peg_._687 or 537973_._8_._peg_._1235

10. L-ornithine ammonia-lyase (cyclizing; L-proline-forming) (rxn00471_c), EC 4.3.1.12
   Ornithine ⇌ NH3 + L-Proline  (cytosol)
   Genes: 537973_._8_._peg_._2394

11. rxn05126 (rxn05126_c), EC 1.2.1.-
   H2O + NAD + gamma-glutamyl-gamma-butyraldehyde → NADH + 2 H+ + gamma-Glutamyl-GABA  (cytosol)
   Genes: 537973_._8_._peg_._1238